iJN746 (SophiaSantos/DesignOptimizationMicrobialCommunities): Histidine Metabolism
Organism: Pseudomonas putida KT2440
15 reactions and 16 genes.

1. ATP phosphoribosyltransferase reversible (ATPPRTr)
   ATP + 5-Phospho-alpha-D-ribose 1-diphosphate <=> Diphosphate + 1-(5-Phosphoribosyl)-ATP  (cytoplasm)
   Genes: PP_0965

2. phosphoribosyl-ATP pyrophosphatase (PRATPP), EC 3.6.1.31
   H2O + 1-(5-Phosphoribosyl)-ATP => Diphosphate + 1-(5-Phosphoribosyl)-AMP + H+  (cytoplasm)
   Genes: PP_5015

3. phosphoribosyl-AMP cyclohydrolase (PRAMPC), EC 3.5.4.19
   1-(5-Phosphoribosyl)-AMP + H2O => 1-(5-Phosphoribosyl)-5-[(5-phosphoribosylamino)methylideneamino]imidazole-4-carboxamide  (cytoplasm)
   Genes: PP_5014

4. 1-(5-phosphoribosyl)-5-[(5-phosphoribosylamino)methylideneamino)imidazole-4-carboxamide isomerase (irreversible) (PRMICIi)
   1-(5-Phosphoribosyl)-5-[(5-phosphoribosylamino)methylideneamino]imidazole-4-carboxamide => 5-[(5-phospho-1-deoxyribulos-1-ylamino)methylideneamino]-1-(5-phosphoribosyl)imidazole-4-carboxamide  (cytoplasm)
   Genes: PP_0292

5. Imidazole-glycerol-3-phosphate synthase (IG3PS), EC 2.4.2.-, 4.1.3.-, 4.3.2.
   L-Glutamine + 5-[(5-phospho-1-deoxyribulos-1-ylamino)methylideneamino]-1-(5-phosphoribosyl)imidazole-4-carboxamide => L-Glutamate + 5-Amino-1-(5-Phospho-D-ribosyl)imidazole-4-carboxamide + H+ + D-erythro-1-(Imidazol-4-yl)glycerol 3-phosphate  (cytoplasm)
   Genes: PP_0290 and PP_0293

6. imidazoleglycerol-phosphate dehydratase (IGPDH), EC 4.2.1.19
   D-erythro-1-(Imidazol-4-yl)glycerol 3-phosphate => 3-(Imidazol-4-yl)-2-oxopropyl phosphate + H2O  (cytoplasm)
   Genes: PP_0289

7. histidinol-phosphate transaminase reversible (HSTPTr), EC 2.6.1.9
   L-Glutamate + 3-(Imidazol-4-yl)-2-oxopropyl phosphate <=> L-Histidinol phosphate + 2-Oxoglutarate  (cytoplasm)
   Genes: PP_0967

8. histidinol-phosphatase (HISTP), EC 3.1.3.15
   L-Histidinol phosphate + H2O => L-Histidinol + Phosphate  (cytoplasm)
   Genes: PP_0059

9. histidinol dehydrogenase (HISTD), EC 1.1.1.23
   L-Histidinol + 2 NAD+ + H2O => 3 H+ + 2 NADH + L-Histidine  (cytoplasm)
   Genes: PP_0966

10. histidase (HISD)
   L-Histidine => Urocanate + Ammonium  (cytoplasm)
   Genes: PP_5032

11. urocanase (URCN), EC 4.2.1.49
   Urocanate + H2O => 4-Imidazolone-5-propanoate  (cytoplasm)
   Genes: PP_5033

12. imidazolonepropionase (IZPN), EC 3.5.2, 3.5.2.7
   4-Imidazolone-5-propanoate + H2O => N-Formimidoyl-L-glutamate + H+  (cytoplasm)
   Genes: PP_5030

13. N-formimino-L-glutamate inimohydrolase (FORGLUIH), EC 3.5.3.13
   N-Formimidoyl-L-glutamate + 2 H+ + H2O => N-Formyl-L-glutamate + Ammonia  (cytoplasm)
   Genes: PP_5036

14. N-Formyl-L-glutamate amidohydrolase (NFORGLUAH), EC 3.5.1.68
   N-Formyl-L-glutamate + H2O => L-Glutamate + 2 H+ + Formate  (cytoplasm)
   Genes: PP_5029

15. Histidyl-tRNA synthetase (HISTRS), EC 6.1.1.21
   tRNA(His) + ATP + L-Histidine => AMP + Diphosphate + L-Histidyl-tRNA(His)  (cytoplasm)
   Genes: PP_0854